Organism: Homo sapiens

Pathways:
Cardiolipin Biosynthesis CL(16:1(9Z)/16:1(9Z)/22:6(4Z,7Z,10Z,13Z,16Z,19Z)/16:0) (SMP27593); Cardiolipin Biosynthesis CL(16:1(9Z)/16:1(9Z)/22:6(4Z,7Z,10Z,13Z,16Z,19Z)/16:1(9Z)) (SMP27594); Cardiolipin Biosynthesis CL(16:1(9Z)/16:1(9Z)/22:6(4Z,7Z,10Z,13Z,16Z,19Z)/18:0) (SMP27595); Cardiolipin Biosynthesis CL(16:1(9Z)/16:1(9Z)/22:6(4Z,7Z,10Z,13Z,16Z,19Z)/18:1(11Z)) (SMP27596); Cardiolipin Biosynthesis CL(16:1(9Z)/16:1(9Z)/22:6(4Z,7Z,10Z,13Z,16Z,19Z)/18:1(9Z)) (SMP27597); Cardiolipin Biosynthesis CL(16:1(9Z)/16:1(9Z)/22:6(4Z,7Z,10Z,13Z,16Z,19Z)/18:2(9Z,12Z)) (SMP27598); Cardiolipin Biosynthesis CL(16:1(9Z)/16:1(9Z)/22:6(4Z,7Z,10Z,13Z,16Z,19Z)/20:4(5Z,8Z,11Z,14Z)) (SMP27599); Cardiolipin Biosynthesis CL(16:1(9Z)/16:1(9Z)/22:6(4Z,7Z,10Z,13Z,16Z,19Z)/22:5(4Z,7Z,10Z,13Z,16Z)) (SMP27600); Cardiolipin Biosynthesis CL(16:1(9Z)/16:1(9Z)/22:6(4Z,7Z,10Z,13Z,16Z,19Z)/22:5(7Z,10Z,13Z,16Z,19Z)) (SMP27601); Cardiolipin Biosynthesis CL(16:1(9Z)/16:1(9Z)/22:6(4Z,7Z,10Z,13Z,16Z,19Z)/22:6(4Z,7Z,10Z,13Z,16Z,19Z)) (SMP27602); Cardiolipin Biosynthesis CL(16:1(9Z)/18:0/16:1(9Z)/16:1(9Z)) (SMP27603); Cardiolipin Biosynthesis CL(16:1(9Z)/18:0/16:1(9Z)/18:0) (SMP27604); Cardiolipin Biosynthesis CL(16:1(9Z)/18:0/16:1(9Z)/18:1(11Z)) (SMP27605); Cardiolipin Biosynthesis CL(16:1(9Z)/18:0/16:1(9Z)/18:1(9Z)) (SMP27606); Cardiolipin Biosynthesis CL(16:1(9Z)/18:0/16:1(9Z)/18:2(9Z,12Z)) (SMP27607); Cardiolipin Biosynthesis CL(16:1(9Z)/18:0/16:1(9Z)/20:4(5Z,8Z,11Z,14Z)) (SMP27608); Cardiolipin Biosynthesis CL(16:1(9Z)/18:0/16:1(9Z)/22:5(4Z,7Z,10Z,13Z,16Z)) (SMP27609); Cardiolipin Biosynthesis CL(16:1(9Z)/18:0/16:1(9Z)/22:5(7Z,10Z,13Z,16Z,19Z)) (SMP27610); Cardiolipin Biosynthesis CL(16:1(9Z)/18:0/16:1(9Z)/22:6(4Z,7Z,10Z,13Z,16Z,19Z)) (SMP27611); Cardiolipin Biosynthesis CL(16:1(9Z)/18:0/18:1(11Z)/16:1(9Z)) (SMP27612); Cardiolipin Biosynthesis CL(16:1(9Z)/18:0/18:1(11Z)/18:0) (SMP27613); Cardiolipin Biosynthesis CL(16:1(9Z)/18:0/18:1(11Z)/18:1(11Z)) (SMP27614); Cardiolipin Biosynthesis CL(16:1(9Z)/18:0/18:1(11Z)/18:1(9Z)) (SMP27615); Cardiolipin Biosynthesis CL(16:1(9Z)/18:0/18:1(9Z)/16:1(9Z)) (SMP27616); Cardiolipin Biosynthesis CL(16:1(9Z)/18:0/18:1(9Z)/18:0) (SMP27617); Cardiolipin Biosynthesis CL(16:1(9Z)/18:0/18:1(9Z)/18:1(11Z)) (SMP27618); Cardiolipin Biosynthesis CL(16:1(9Z)/18:0/18:1(9Z)/18:1(9Z)) (SMP27619); Cardiolipin Biosynthesis CL(16:1(9Z)/18:0/18:2(9Z,12Z)/16:1(9Z)) (SMP27620); Cardiolipin Biosynthesis CL(16:1(9Z)/18:0/18:2(9Z,12Z)/18:0) (SMP27621); Cardiolipin Biosynthesis CL(16:1(9Z)/18:0/18:2(9Z,12Z)/18:2(9Z,12Z)) (SMP27622); Cardiolipin Biosynthesis CL(16:1(9Z)/18:0/20:4(5Z,8Z,11Z,14Z)/16:1(9Z)) (SMP27623); Cardiolipin Biosynthesis CL(16:1(9Z)/18:0/20:4(5Z,8Z,11Z,14Z)/18:0) (SMP27624); Cardiolipin Biosynthesis CL(16:1(9Z)/18:0/20:4(5Z,8Z,11Z,14Z)/20:4(5Z,8Z,11Z,14Z)) (SMP27625); Cardiolipin Biosynthesis CL(16:1(9Z)/18:0/22:5(4Z,7Z,10Z,13Z,16Z)/16:1(9Z)) (SMP27626); Cardiolipin Biosynthesis CL(16:1(9Z)/18:0/22:5(4Z,7Z,10Z,13Z,16Z)/18:0) (SMP27627); Cardiolipin Biosynthesis CL(16:1(9Z)/18:0/22:5(4Z,7Z,10Z,13Z,16Z)/22:5(4Z,7Z,10Z,13Z,16Z)) (SMP27628); Cardiolipin Biosynthesis CL(16:1(9Z)/18:0/22:5(4Z,7Z,10Z,13Z,16Z)/22:5(7Z,10Z,13Z,16Z,19Z)) (SMP27629); Cardiolipin Biosynthesis CL(16:1(9Z)/18:0/22:5(7Z,10Z,13Z,16Z,19Z)/16:1(9Z)) (SMP27630); Cardiolipin Biosynthesis CL(16:1(9Z)/18:0/22:5(7Z,10Z,13Z,16Z,19Z)/18:0) (SMP27631); Cardiolipin Biosynthesis CL(16:1(9Z)/18:0/22:5(7Z,10Z,13Z,16Z,19Z)/22:5(4Z,7Z,10Z,13Z,16Z)) (SMP27632); Cardiolipin Biosynthesis CL(16:1(9Z)/18:0/22:5(7Z,10Z,13Z,16Z,19Z)/22:5(7Z,10Z,13Z,16Z,19Z)) (SMP27633); Cardiolipin Biosynthesis CL(16:1(9Z)/18:0/22:6(4Z,7Z,10Z,13Z,16Z,19Z)/16:1(9Z)) (SMP27634); Cardiolipin Biosynthesis CL(16:1(9Z)/18:0/22:6(4Z,7Z,10Z,13Z,16Z,19Z)/18:0) (SMP27635); Cardiolipin Biosynthesis CL(16:1(9Z)/18:0/22:6(4Z,7Z,10Z,13Z,16Z,19Z)/22:6(4Z,7Z,10Z,13Z,16Z,19Z)) (SMP27636); Cardiolipin Biosynthesis CL(16:1(9Z)/18:1(11Z)/16:1(9Z)/18:1(11Z)) (SMP27637); Cardiolipin Biosynthesis CL(16:1(9Z)/18:1(11Z)/16:1(9Z)/18:1(9Z)) (SMP27638); Cardiolipin Biosynthesis CL(16:1(9Z)/18:1(11Z)/16:1(9Z)/18:2(9Z,12Z)) (SMP27639); Cardiolipin Biosynthesis CL(16:1(9Z)/18:1(11Z)/16:1(9Z)/20:4(5Z,8Z,11Z,14Z)) (SMP27640); Cardiolipin Biosynthesis CL(16:1(9Z)/18:1(11Z)/16:1(9Z)/22:5(4Z,7Z,10Z,13Z,16Z)) (SMP27641); Cardiolipin Biosynthesis CL(16:1(9Z)/18:1(11Z)/16:1(9Z)/22:5(7Z,10Z,13Z,16Z,19Z)) (SMP27642); Cardiolipin Biosynthesis CL(16:1(9Z)/18:1(11Z)/16:1(9Z)/22:6(4Z,7Z,10Z,13Z,16Z,19Z)) (SMP27643); Cardiolipin Biosynthesis CL(16:1(9Z)/18:1(11Z)/18:1(11Z)/16:0) (SMP27644); Cardiolipin Biosynthesis CL(16:1(9Z)/18:1(11Z)/18:1(11Z)/16:1(9Z)) (SMP27645); Cardiolipin Biosynthesis CL(16:1(9Z)/18:1(11Z)/18:1(11Z)/18:0) (SMP27646); Cardiolipin Biosynthesis CL(16:1(9Z)/18:1(11Z)/18:1(11Z)/18:1(11Z)) (SMP27647); Cardiolipin Biosynthesis CL(16:1(9Z)/18:1(11Z)/18:1(11Z)/18:1(9Z)) (SMP27648); Cardiolipin Biosynthesis CL(16:1(9Z)/18:1(11Z)/18:1(11Z)/18:2(9Z,12Z)) (SMP27649); Cardiolipin Biosynthesis CL(16:1(9Z)/18:1(11Z)/18:1(11Z)/20:4(5Z,8Z,11Z,14Z)) (SMP27650); Cardiolipin Biosynthesis CL(16:1(9Z)/18:1(11Z)/18:1(11Z)/22:5(4Z,7Z,10Z,13Z,16Z)) (SMP27651); Cardiolipin Biosynthesis CL(16:1(9Z)/18:1(11Z)/18:1(11Z)/22:5(7Z,10Z,13Z,16Z,19Z)) (SMP27652); Cardiolipin Biosynthesis CL(16:1(9Z)/18:1(11Z)/18:1(11Z)/22:6(4Z,7Z,10Z,13Z,16Z,19Z)) (SMP27653); Cardiolipin Biosynthesis CL(16:1(9Z)/18:1(11Z)/18:1(9Z)/16:0) (SMP27654); Cardiolipin Biosynthesis CL(16:1(9Z)/18:1(11Z)/18:1(9Z)/16:1(9Z)) (SMP27655); Cardiolipin Biosynthesis CL(16:1(9Z)/18:1(11Z)/18:1(9Z)/18:0) (SMP27656); Cardiolipin Biosynthesis CL(16:1(9Z)/18:1(11Z)/18:1(9Z)/18:1(11Z)) (SMP27657); Cardiolipin Biosynthesis CL(16:1(9Z)/18:1(11Z)/18:1(9Z)/18:1(9Z)) (SMP27658); Cardiolipin Biosynthesis CL(16:1(9Z)/18:1(11Z)/18:1(9Z)/18:2(9Z,12Z)) (SMP27659); Cardiolipin Biosynthesis CL(16:1(9Z)/18:1(11Z)/18:1(9Z)/20:4(5Z,8Z,11Z,14Z)) (SMP27660); Cardiolipin Biosynthesis CL(16:1(9Z)/18:1(11Z)/18:1(9Z)/22:5(4Z,7Z,10Z,13Z,16Z)) (SMP27661); Cardiolipin Biosynthesis CL(16:1(9Z)/18:1(11Z)/18:1(9Z)/22:5(7Z,10Z,13Z,16Z,19Z)) (SMP27662); Cardiolipin Biosynthesis CL(16:1(9Z)/18:1(11Z)/18:1(9Z)/22:6(4Z,7Z,10Z,13Z,16Z,19Z)) (SMP27663); Cardiolipin Biosynthesis CL(16:1(9Z)/18:1(11Z)/18:2(9Z,12Z)/16:1(9Z)) (SMP27664); Cardiolipin Biosynthesis CL(16:1(9Z)/18:1(11Z)/18:2(9Z,12Z)/18:1(11Z)) (SMP27665); Cardiolipin Biosynthesis CL(16:1(9Z)/18:1(11Z)/18:2(9Z,12Z)/18:1(9Z)) (SMP27666); Cardiolipin Biosynthesis CL(16:1(9Z)/18:1(11Z)/18:2(9Z,12Z)/18:2(9Z,12Z)) (SMP27667); Cardiolipin Biosynthesis CL(16:1(9Z)/18:1(11Z)/20:4(5Z,8Z,11Z,14Z)/16:1(9Z)) (SMP27668); Cardiolipin Biosynthesis CL(16:1(9Z)/18:1(11Z)/20:4(5Z,8Z,11Z,14Z)/18:1(11Z)) (SMP27669); Cardiolipin Biosynthesis CL(16:1(9Z)/18:1(11Z)/20:4(5Z,8Z,11Z,14Z)/18:1(9Z)) (SMP27670); Cardiolipin Biosynthesis CL(16:1(9Z)/18:1(11Z)/20:4(5Z,8Z,11Z,14Z)/20:4(5Z,8Z,11Z,14Z)) (SMP27671); Cardiolipin Biosynthesis CL(16:1(9Z)/18:1(11Z)/22:5(4Z,7Z,10Z,13Z,16Z)/16:1(9Z)) (SMP27672); Cardiolipin Biosynthesis CL(16:1(9Z)/18:1(11Z)/22:5(4Z,7Z,10Z,13Z,16Z)/18:1(11Z)) (SMP27673); Cardiolipin Biosynthesis CL(16:1(9Z)/18:1(11Z)/22:5(4Z,7Z,10Z,13Z,16Z)/18:1(9Z)) (SMP27674); Cardiolipin Biosynthesis CL(16:1(9Z)/18:1(11Z)/22:5(4Z,7Z,10Z,13Z,16Z)/22:5(4Z,7Z,10Z,13Z,16Z)) (SMP27675); Cardiolipin Biosynthesis CL(16:1(9Z)/18:1(11Z)/22:5(4Z,7Z,10Z,13Z,16Z)/22:5(7Z,10Z,13Z,16Z,19Z)) (SMP27676); Cardiolipin Biosynthesis CL(16:1(9Z)/18:1(11Z)/22:5(7Z,10Z,13Z,16Z,19Z)/16:1(9Z)) (SMP27677); Cardiolipin Biosynthesis CL(16:1(9Z)/18:1(11Z)/22:5(7Z,10Z,13Z,16Z,19Z)/18:1(11Z)) (SMP27678); Cardiolipin Biosynthesis CL(16:1(9Z)/18:1(11Z)/22:5(7Z,10Z,13Z,16Z,19Z)/18:1(9Z)) (SMP27679); Cardiolipin Biosynthesis CL(16:1(9Z)/18:1(11Z)/22:5(7Z,10Z,13Z,16Z,19Z)/22:5(4Z,7Z,10Z,13Z,16Z)) (SMP27680); Cardiolipin Biosynthesis CL(16:1(9Z)/18:1(11Z)/22:5(7Z,10Z,13Z,16Z,19Z)/22:5(7Z,10Z,13Z,16Z,19Z)) (SMP27681); Cardiolipin Biosynthesis CL(16:1(9Z)/18:1(11Z)/22:6(4Z,7Z,10Z,13Z,16Z,19Z)/16:1(9Z)) (SMP27682); Cardiolipin Biosynthesis CL(16:1(9Z)/18:1(11Z)/22:6(4Z,7Z,10Z,13Z,16Z,19Z)/18:1(11Z)) (SMP27683); Cardiolipin Biosynthesis CL(16:1(9Z)/18:1(11Z)/22:6(4Z,7Z,10Z,13Z,16Z,19Z)/18:1(9Z)) (SMP27684); Cardiolipin Biosynthesis CL(16:1(9Z)/18:1(11Z)/22:6(4Z,7Z,10Z,13Z,16Z,19Z)/22:6(4Z,7Z,10Z,13Z,16Z,19Z)) (SMP27685); Cardiolipin Biosynthesis CL(16:1(9Z)/18:1(9Z)/16:1(9Z)/18:1(9Z)) (SMP27686); Cardiolipin Biosynthesis CL(16:1(9Z)/18:1(9Z)/16:1(9Z)/18:2(9Z,12Z)) (SMP27687); Cardiolipin Biosynthesis CL(16:1(9Z)/18:1(9Z)/16:1(9Z)/20:4(5Z,8Z,11Z,14Z)) (SMP27688); Cardiolipin Biosynthesis CL(16:1(9Z)/18:1(9Z)/16:1(9Z)/22:5(4Z,7Z,10Z,13Z,16Z)) (SMP27689); Cardiolipin Biosynthesis CL(16:1(9Z)/18:1(9Z)/16:1(9Z)/22:5(7Z,10Z,13Z,16Z,19Z)) (SMP27690); Cardiolipin Biosynthesis CL(16:1(9Z)/18:1(9Z)/16:1(9Z)/22:6(4Z,7Z,10Z,13Z,16Z,19Z)) (SMP27691); Cardiolipin Biosynthesis CL(16:1(9Z)/18:1(9Z)/18:1(11Z)/16:0) (SMP27692); Cardiolipin Biosynthesis CL(16:1(9Z)/18:1(9Z)/18:1(11Z)/16:1(9Z)) (SMP27693); Cardiolipin Biosynthesis CL(16:1(9Z)/18:1(9Z)/18:1(11Z)/18:0) (SMP27694); Cardiolipin Biosynthesis CL(16:1(9Z)/18:1(9Z)/18:1(11Z)/18:1(11Z)) (SMP27695); Cardiolipin Biosynthesis CL(16:1(9Z)/18:1(9Z)/18:1(11Z)/18:1(9Z)) (SMP27696); Cardiolipin Biosynthesis CL(16:1(9Z)/18:1(9Z)/18:1(11Z)/18:2(9Z,12Z)) (SMP27697); Cardiolipin Biosynthesis CL(16:1(9Z)/18:1(9Z)/18:1(11Z)/20:4(5Z,8Z,11Z,14Z)) (SMP27698); Cardiolipin Biosynthesis CL(16:1(9Z)/18:1(9Z)/18:1(11Z)/22:5(4Z,7Z,10Z,13Z,16Z)) (SMP27699); Cardiolipin Biosynthesis CL(16:1(9Z)/18:1(9Z)/18:1(11Z)/22:5(7Z,10Z,13Z,16Z,19Z)) (SMP27700); Cardiolipin Biosynthesis CL(16:1(9Z)/18:1(9Z)/18:1(11Z)/22:6(4Z,7Z,10Z,13Z,16Z,19Z)) (SMP27701); Cardiolipin Biosynthesis CL(16:1(9Z)/18:1(9Z)/18:1(9Z)/16:0) (SMP27702); Cardiolipin Biosynthesis CL(16:1(9Z)/18:1(9Z)/18:1(9Z)/16:1(9Z)) (SMP27703); Cardiolipin Biosynthesis CL(16:1(9Z)/18:1(9Z)/18:1(9Z)/18:0) (SMP27704); Cardiolipin Biosynthesis CL(16:1(9Z)/18:1(9Z)/18:1(9Z)/18:1(11Z)) (SMP27705); Cardiolipin Biosynthesis CL(16:1(9Z)/18:1(9Z)/18:1(9Z)/18:1(9Z)) (SMP27706); Cardiolipin Biosynthesis CL(16:1(9Z)/18:1(9Z)/18:1(9Z)/18:2(9Z,12Z)) (SMP27707); Cardiolipin Biosynthesis CL(16:1(9Z)/18:1(9Z)/18:1(9Z)/20:4(5Z,8Z,11Z,14Z)) (SMP27708); Cardiolipin Biosynthesis CL(16:1(9Z)/18:1(9Z)/18:1(9Z)/22:5(4Z,7Z,10Z,13Z,16Z)) (SMP27709); Cardiolipin Biosynthesis CL(16:1(9Z)/18:1(9Z)/18:1(9Z)/22:5(7Z,10Z,13Z,16Z,19Z)) (SMP27710); Cardiolipin Biosynthesis CL(16:1(9Z)/18:1(9Z)/18:1(9Z)/22:6(4Z,7Z,10Z,13Z,16Z,19Z)) (SMP27711); Cardiolipin Biosynthesis CL(16:1(9Z)/18:1(9Z)/18:2(9Z,12Z)/16:1(9Z)) (SMP27712); Cardiolipin Biosynthesis CL(16:1(9Z)/18:1(9Z)/18:2(9Z,12Z)/18:1(11Z)) (SMP27713); Cardiolipin Biosynthesis CL(16:1(9Z)/18:1(9Z)/18:2(9Z,12Z)/18:1(9Z)) (SMP27714); Cardiolipin Biosynthesis CL(16:1(9Z)/18:1(9Z)/18:2(9Z,12Z)/18:2(9Z,12Z)) (SMP27715); Cardiolipin Biosynthesis CL(16:1(9Z)/18:1(9Z)/20:4(5Z,8Z,11Z,14Z)/16:1(9Z)) (SMP27716); Cardiolipin Biosynthesis CL(16:1(9Z)/18:1(9Z)/20:4(5Z,8Z,11Z,14Z)/18:1(11Z)) (SMP27717); Cardiolipin Biosynthesis CL(16:1(9Z)/18:1(9Z)/20:4(5Z,8Z,11Z,14Z)/18:1(9Z)) (SMP27718); Cardiolipin Biosynthesis CL(16:1(9Z)/18:1(9Z)/20:4(5Z,8Z,11Z,14Z)/20:4(5Z,8Z,11Z,14Z)) (SMP27719); Cardiolipin Biosynthesis CL(16:1(9Z)/18:1(9Z)/22:5(4Z,7Z,10Z,13Z,16Z)/16:1(9Z)) (SMP27720); Cardiolipin Biosynthesis CL(16:1(9Z)/18:1(9Z)/22:5(4Z,7Z,10Z,13Z,16Z)/18:1(11Z)) (SMP27721); Cardiolipin Biosynthesis CL(16:1(9Z)/18:1(9Z)/22:5(4Z,7Z,10Z,13Z,16Z)/18:1(9Z)) (SMP27722); Cardiolipin Biosynthesis CL(16:1(9Z)/18:1(9Z)/22:5(4Z,7Z,10Z,13Z,16Z)/22:5(4Z,7Z,10Z,13Z,16Z)) (SMP27723); Cardiolipin Biosynthesis CL(16:1(9Z)/18:1(9Z)/22:5(4Z,7Z,10Z,13Z,16Z)/22:5(7Z,10Z,13Z,16Z,19Z)) (SMP27724); Cardiolipin Biosynthesis CL(16:1(9Z)/18:1(9Z)/22:5(7Z,10Z,13Z,16Z,19Z)/16:1(9Z)) (SMP27725); Cardiolipin Biosynthesis CL(16:1(9Z)/18:1(9Z)/22:5(7Z,10Z,13Z,16Z,19Z)/18:1(11Z)) (SMP27726); Cardiolipin Biosynthesis CL(16:1(9Z)/18:1(9Z)/22:5(7Z,10Z,13Z,16Z,19Z)/18:1(9Z)) (SMP27727); Cardiolipin Biosynthesis CL(16:1(9Z)/18:1(9Z)/22:5(7Z,10Z,13Z,16Z,19Z)/22:5(4Z,7Z,10Z,13Z,16Z)) (SMP27728); Cardiolipin Biosynthesis CL(16:1(9Z)/18:1(9Z)/22:5(7Z,10Z,13Z,16Z,19Z)/22:5(7Z,10Z,13Z,16Z,19Z)) (SMP27729); Cardiolipin Biosynthesis CL(16:1(9Z)/18:1(9Z)/22:6(4Z,7Z,10Z,13Z,16Z,19Z)/16:1(9Z)) (SMP27730); Cardiolipin Biosynthesis CL(16:1(9Z)/18:1(9Z)/22:6(4Z,7Z,10Z,13Z,16Z,19Z)/18:1(11Z)) (SMP27731); Cardiolipin Biosynthesis CL(16:1(9Z)/18:1(9Z)/22:6(4Z,7Z,10Z,13Z,16Z,19Z)/18:1(9Z)) (SMP27732); Cardiolipin Biosynthesis CL(16:1(9Z)/18:1(9Z)/22:6(4Z,7Z,10Z,13Z,16Z,19Z)/22:6(4Z,7Z,10Z,13Z,16Z,19Z)) (SMP27733); Cardiolipin Biosynthesis CL(16:1(9Z)/18:2(9Z,12Z)/16:1(9Z)/18:2(9Z,12Z)) (SMP27734); Cardiolipin Biosynthesis CL(16:1(9Z)/18:2(9Z,12Z)/16:1(9Z)/20:4(5Z,8Z,11Z,14Z)) (SMP27735); Cardiolipin Biosynthesis CL(16:1(9Z)/18:2(9Z,12Z)/16:1(9Z)/22:5(4Z,7Z,10Z,13Z,16Z)) (SMP27736); Cardiolipin Biosynthesis CL(16:1(9Z)/18:2(9Z,12Z)/16:1(9Z)/22:5(7Z,10Z,13Z,16Z,19Z)) (SMP27737); Cardiolipin Biosynthesis CL(16:1(9Z)/18:2(9Z,12Z)/16:1(9Z)/22:6(4Z,7Z,10Z,13Z,16Z,19Z)) (SMP27738); Cardiolipin Biosynthesis CL(16:1(9Z)/18:2(9Z,12Z)/18:1(11Z)/16:1(9Z)) (SMP27739); Cardiolipin Biosynthesis CL(16:1(9Z)/18:2(9Z,12Z)/18:1(11Z)/18:1(11Z)) (SMP27740); Cardiolipin Biosynthesis CL(16:1(9Z)/18:2(9Z,12Z)/18:1(11Z)/18:1(9Z)) (SMP27741); Cardiolipin Biosynthesis CL(16:1(9Z)/18:2(9Z,12Z)/18:1(11Z)/18:2(9Z,12Z)) (SMP27742); Cardiolipin Biosynthesis CL(16:1(9Z)/18:2(9Z,12Z)/18:1(9Z)/16:1(9Z)) (SMP27743); Cardiolipin Biosynthesis CL(16:1(9Z)/18:2(9Z,12Z)/18:1(9Z)/18:1(11Z)) (SMP27744); Cardiolipin Biosynthesis CL(16:1(9Z)/18:2(9Z,12Z)/18:1(9Z)/18:1(9Z)) (SMP27745); Cardiolipin Biosynthesis CL(16:1(9Z)/18:2(9Z,12Z)/18:1(9Z)/18:2(9Z,12Z)) (SMP27746); Cardiolipin Biosynthesis CL(16:1(9Z)/18:2(9Z,12Z)/18:2(9Z,12Z)/16:0) (SMP27747); Cardiolipin Biosynthesis CL(16:1(9Z)/18:2(9Z,12Z)/18:2(9Z,12Z)/16:1(9Z)) (SMP27748); Cardiolipin Biosynthesis CL(16:1(9Z)/18:2(9Z,12Z)/18:2(9Z,12Z)/18:0) (SMP27749); Cardiolipin Biosynthesis CL(16:1(9Z)/18:2(9Z,12Z)/18:2(9Z,12Z)/18:1(11Z)) (SMP27750); Cardiolipin Biosynthesis CL(16:1(9Z)/18:2(9Z,12Z)/18:2(9Z,12Z)/18:1(9Z)) (SMP27751); Cardiolipin Biosynthesis CL(16:1(9Z)/18:2(9Z,12Z)/18:2(9Z,12Z)/18:2(9Z,12Z)) (SMP27752); Cardiolipin Biosynthesis CL(16:1(9Z)/18:2(9Z,12Z)/18:2(9Z,12Z)/20:4(5Z,8Z,11Z,14Z)) (SMP27753); Cardiolipin Biosynthesis CL(16:1(9Z)/18:2(9Z,12Z)/18:2(9Z,12Z)/22:5(4Z,7Z,10Z,13Z,16Z)) (SMP27754); Cardiolipin Biosynthesis CL(16:1(9Z)/18:2(9Z,12Z)/18:2(9Z,12Z)/22:5(7Z,10Z,13Z,16Z,19Z)) (SMP27755); Cardiolipin Biosynthesis CL(16:1(9Z)/18:2(9Z,12Z)/18:2(9Z,12Z)/22:6(4Z,7Z,10Z,13Z,16Z,19Z)) (SMP27756); Cardiolipin Biosynthesis CL(16:1(9Z)/18:2(9Z,12Z)/20:4(5Z,8Z,11Z,14Z)/16:1(9Z)) (SMP27757); Cardiolipin Biosynthesis CL(16:1(9Z)/18:2(9Z,12Z)/20:4(5Z,8Z,11Z,14Z)/18:2(9Z,12Z)) (SMP27758); Cardiolipin Biosynthesis CL(16:1(9Z)/18:2(9Z,12Z)/20:4(5Z,8Z,11Z,14Z)/20:4(5Z,8Z,11Z,14Z)) (SMP27759); Cardiolipin Biosynthesis CL(16:1(9Z)/18:2(9Z,12Z)/22:5(4Z,7Z,10Z,13Z,16Z)/16:1(9Z)) (SMP27760); Cardiolipin Biosynthesis CL(16:1(9Z)/18:2(9Z,12Z)/22:5(4Z,7Z,10Z,13Z,16Z)/18:2(9Z,12Z)) (SMP27761); Cardiolipin Biosynthesis CL(16:1(9Z)/18:2(9Z,12Z)/22:5(4Z,7Z,10Z,13Z,16Z)/22:5(4Z,7Z,10Z,13Z,16Z)) (SMP27762); Cardiolipin Biosynthesis CL(16:1(9Z)/18:2(9Z,12Z)/22:5(4Z,7Z,10Z,13Z,16Z)/22:5(7Z,10Z,13Z,16Z,19Z)) (SMP27763); Cardiolipin Biosynthesis CL(16:1(9Z)/18:2(9Z,12Z)/22:5(7Z,10Z,13Z,16Z,19Z)/16:1(9Z)) (SMP27764); Cardiolipin Biosynthesis CL(16:1(9Z)/18:2(9Z,12Z)/22:5(7Z,10Z,13Z,16Z,19Z)/18:2(9Z,12Z)) (SMP27765); Cardiolipin Biosynthesis CL(16:1(9Z)/18:2(9Z,12Z)/22:5(7Z,10Z,13Z,16Z,19Z)/22:5(4Z,7Z,10Z,13Z,16Z)) (SMP27766); Cardiolipin Biosynthesis CL(16:1(9Z)/18:2(9Z,12Z)/22:5(7Z,10Z,13Z,16Z,19Z)/22:5(7Z,10Z,13Z,16Z,19Z)) (SMP27767); Cardiolipin Biosynthesis CL(16:1(9Z)/18:2(9Z,12Z)/22:6(4Z,7Z,10Z,13Z,16Z,19Z)/16:1(9Z)) (SMP27768); Cardiolipin Biosynthesis CL(16:1(9Z)/18:2(9Z,12Z)/22:6(4Z,7Z,10Z,13Z,16Z,19Z)/18:2(9Z,12Z)) (SMP27769); Cardiolipin Biosynthesis CL(16:1(9Z)/18:2(9Z,12Z)/22:6(4Z,7Z,10Z,13Z,16Z,19Z)/22:6(4Z,7Z,10Z,13Z,16Z,19Z)) (SMP27770); Cardiolipin Biosynthesis CL(16:1(9Z)/20:4(5Z,8Z,11Z,14Z)/16:1(9Z)/20:4(5Z,8Z,11Z,14Z)) (SMP27771); Cardiolipin Biosynthesis CL(16:1(9Z)/20:4(5Z,8Z,11Z,14Z)/16:1(9Z)/22:5(4Z,7Z,10Z,13Z,16Z)) (SMP27772); Cardiolipin Biosynthesis CL(16:1(9Z)/20:4(5Z,8Z,11Z,14Z)/16:1(9Z)/22:5(7Z,10Z,13Z,16Z,19Z)) (SMP27773); Cardiolipin Biosynthesis CL(16:1(9Z)/20:4(5Z,8Z,11Z,14Z)/16:1(9Z)/22:6(4Z,7Z,10Z,13Z,16Z,19Z)) (SMP27774); Cardiolipin Biosynthesis CL(16:1(9Z)/20:4(5Z,8Z,11Z,14Z)/18:1(11Z)/16:1(9Z)) (SMP27775); Cardiolipin Biosynthesis CL(16:1(9Z)/20:4(5Z,8Z,11Z,14Z)/18:1(11Z)/18:1(11Z)) (SMP27776); Cardiolipin Biosynthesis CL(16:1(9Z)/20:4(5Z,8Z,11Z,14Z)/18:1(11Z)/18:1(9Z)) (SMP27777); Cardiolipin Biosynthesis CL(16:1(9Z)/20:4(5Z,8Z,11Z,14Z)/18:1(11Z)/20:4(5Z,8Z,11Z,14Z)) (SMP27778); Cardiolipin Biosynthesis CL(16:1(9Z)/20:4(5Z,8Z,11Z,14Z)/18:1(9Z)/16:1(9Z)) (SMP27779); Cardiolipin Biosynthesis CL(16:1(9Z)/20:4(5Z,8Z,11Z,14Z)/18:1(9Z)/18:1(11Z)) (SMP27780); Cardiolipin Biosynthesis CL(16:1(9Z)/20:4(5Z,8Z,11Z,14Z)/18:1(9Z)/18:1(9Z)) (SMP27781); Cardiolipin Biosynthesis CL(16:1(9Z)/20:4(5Z,8Z,11Z,14Z)/18:1(9Z)/20:4(5Z,8Z,11Z,14Z)) (SMP27782); Cardiolipin Biosynthesis CL(16:1(9Z)/20:4(5Z,8Z,11Z,14Z)/18:2(9Z,12Z)/16:1(9Z)) (SMP27783); Cardiolipin Biosynthesis CL(16:1(9Z)/20:4(5Z,8Z,11Z,14Z)/18:2(9Z,12Z)/18:2(9Z,12Z)) (SMP27784); Cardiolipin Biosynthesis CL(16:1(9Z)/20:4(5Z,8Z,11Z,14Z)/18:2(9Z,12Z)/20:4(5Z,8Z,11Z,14Z)) (SMP27785); Cardiolipin Biosynthesis CL(16:1(9Z)/20:4(5Z,8Z,11Z,14Z)/20:4(5Z,8Z,11Z,14Z)/16:0) (SMP27786); Cardiolipin Biosynthesis CL(16:1(9Z)/20:4(5Z,8Z,11Z,14Z)/20:4(5Z,8Z,11Z,14Z)/16:1(9Z)) (SMP27787); Cardiolipin Biosynthesis CL(16:1(9Z)/20:4(5Z,8Z,11Z,14Z)/20:4(5Z,8Z,11Z,14Z)/18:0) (SMP27788); Cardiolipin Biosynthesis CL(16:1(9Z)/20:4(5Z,8Z,11Z,14Z)/20:4(5Z,8Z,11Z,14Z)/18:1(11Z)) (SMP27789); Cardiolipin Biosynthesis CL(16:1(9Z)/20:4(5Z,8Z,11Z,14Z)/20:4(5Z,8Z,11Z,14Z)/18:1(9Z)) (SMP27790); Cardiolipin Biosynthesis CL(16:1(9Z)/20:4(5Z,8Z,11Z,14Z)/20:4(5Z,8Z,11Z,14Z)/18:2(9Z,12Z)) (SMP27791); Cardiolipin Biosynthesis CL(16:1(9Z)/20:4(5Z,8Z,11Z,14Z)/20:4(5Z,8Z,11Z,14Z)/20:4(5Z,8Z,11Z,14Z)) (SMP27792); Cardiolipin Biosynthesis CL(16:1(9Z)/20:4(5Z,8Z,11Z,14Z)/20:4(5Z,8Z,11Z,14Z)/22:5(4Z,7Z,10Z,13Z,16Z)) (SMP27793); Cardiolipin Biosynthesis CL(16:1(9Z)/20:4(5Z,8Z,11Z,14Z)/20:4(5Z,8Z,11Z,14Z)/22:5(7Z,10Z,13Z,16Z,19Z)) (SMP27794); Cardiolipin Biosynthesis CL(16:1(9Z)/20:4(5Z,8Z,11Z,14Z)/20:4(5Z,8Z,11Z,14Z)/22:6(4Z,7Z,10Z,13Z,16Z,19Z)) (SMP27795); Cardiolipin Biosynthesis CL(16:1(9Z)/20:4(5Z,8Z,11Z,14Z)/22:5(4Z,7Z,10Z,13Z,16Z)/16:1(9Z)) (SMP27796); Cardiolipin Biosynthesis CL(16:1(9Z)/20:4(5Z,8Z,11Z,14Z)/22:5(4Z,7Z,10Z,13Z,16Z)/20:4(5Z,8Z,11Z,14Z)) (SMP27797); Cardiolipin Biosynthesis CL(16:1(9Z)/20:4(5Z,8Z,11Z,14Z)/22:5(4Z,7Z,10Z,13Z,16Z)/22:5(4Z,7Z,10Z,13Z,16Z)) (SMP27798); Cardiolipin Biosynthesis CL(16:1(9Z)/20:4(5Z,8Z,11Z,14Z)/22:5(4Z,7Z,10Z,13Z,16Z)/22:5(7Z,10Z,13Z,16Z,19Z)) (SMP27799); Cardiolipin Biosynthesis CL(16:1(9Z)/20:4(5Z,8Z,11Z,14Z)/22:5(7Z,10Z,13Z,16Z,19Z)/16:1(9Z)) (SMP27800); Cardiolipin Biosynthesis CL(16:1(9Z)/20:4(5Z,8Z,11Z,14Z)/22:5(7Z,10Z,13Z,16Z,19Z)/20:4(5Z,8Z,11Z,14Z)) (SMP27801); Cardiolipin Biosynthesis CL(16:1(9Z)/20:4(5Z,8Z,11Z,14Z)/22:5(7Z,10Z,13Z,16Z,19Z)/22:5(4Z,7Z,10Z,13Z,16Z)) (SMP27802); Cardiolipin Biosynthesis CL(16:1(9Z)/20:4(5Z,8Z,11Z,14Z)/22:5(7Z,10Z,13Z,16Z,19Z)/22:5(7Z,10Z,13Z,16Z,19Z)) (SMP27803); Cardiolipin Biosynthesis CL(16:1(9Z)/20:4(5Z,8Z,11Z,14Z)/22:6(4Z,7Z,10Z,13Z,16Z,19Z)/16:1(9Z)) (SMP27804); Cardiolipin Biosynthesis CL(16:1(9Z)/20:4(5Z,8Z,11Z,14Z)/22:6(4Z,7Z,10Z,13Z,16Z,19Z)/20:4(5Z,8Z,11Z,14Z)) (SMP27805); Cardiolipin Biosynthesis CL(16:1(9Z)/20:4(5Z,8Z,11Z,14Z)/22:6(4Z,7Z,10Z,13Z,16Z,19Z)/22:6(4Z,7Z,10Z,13Z,16Z,19Z)) (SMP27806); Cardiolipin Biosynthesis CL(16:1(9Z)/22:5(4Z,7Z,10Z,13Z,16Z)/16:1(9Z)/22:5(4Z,7Z,10Z,13Z,16Z)) (SMP27807); Cardiolipin Biosynthesis CL(16:1(9Z)/22:5(4Z,7Z,10Z,13Z,16Z)/16:1(9Z)/22:5(7Z,10Z,13Z,16Z,19Z)) (SMP27808); Cardiolipin Biosynthesis CL(16:1(9Z)/22:5(4Z,7Z,10Z,13Z,16Z)/16:1(9Z)/22:6(4Z,7Z,10Z,13Z,16Z,19Z)) (SMP27809); Cardiolipin Biosynthesis CL(16:1(9Z)/22:5(4Z,7Z,10Z,13Z,16Z)/18:1(11Z)/16:1(9Z)) (SMP27810); Cardiolipin Biosynthesis CL(16:1(9Z)/22:5(4Z,7Z,10Z,13Z,16Z)/18:1(11Z)/18:1(11Z)) (SMP27811); Cardiolipin Biosynthesis CL(16:1(9Z)/22:5(4Z,7Z,10Z,13Z,16Z)/18:1(11Z)/18:1(9Z)) (SMP27812); Cardiolipin Biosynthesis CL(16:1(9Z)/22:5(4Z,7Z,10Z,13Z,16Z)/18:1(11Z)/22:5(4Z,7Z,10Z,13Z,16Z)) (SMP27813); Cardiolipin Biosynthesis CL(16:1(9Z)/22:5(4Z,7Z,10Z,13Z,16Z)/18:1(11Z)/22:5(7Z,10Z,13Z,16Z,19Z)) (SMP27814); Cardiolipin Biosynthesis CL(16:1(9Z)/22:5(4Z,7Z,10Z,13Z,16Z)/18:1(9Z)/16:1(9Z)) (SMP27815); Cardiolipin Biosynthesis CL(16:1(9Z)/22:5(4Z,7Z,10Z,13Z,16Z)/18:1(9Z)/18:1(11Z)) (SMP27816); Cardiolipin Biosynthesis CL(16:1(9Z)/22:5(4Z,7Z,10Z,13Z,16Z)/18:1(9Z)/18:1(9Z)) (SMP27817); Cardiolipin Biosynthesis CL(16:1(9Z)/22:5(4Z,7Z,10Z,13Z,16Z)/18:1(9Z)/22:5(4Z,7Z,10Z,13Z,16Z)) (SMP27818); Cardiolipin Biosynthesis CL(16:1(9Z)/22:5(4Z,7Z,10Z,13Z,16Z)/18:1(9Z)/22:5(7Z,10Z,13Z,16Z,19Z)) (SMP27819); Cardiolipin Biosynthesis CL(16:1(9Z)/22:5(4Z,7Z,10Z,13Z,16Z)/18:2(9Z,12Z)/16:1(9Z)) (SMP27820); Cardiolipin Biosynthesis CL(16:1(9Z)/22:5(4Z,7Z,10Z,13Z,16Z)/18:2(9Z,12Z)/18:2(9Z,12Z)) (SMP27821); Cardiolipin Biosynthesis CL(16:1(9Z)/22:5(4Z,7Z,10Z,13Z,16Z)/18:2(9Z,12Z)/22:5(4Z,7Z,10Z,13Z,16Z)) (SMP27822); Cardiolipin Biosynthesis CL(16:1(9Z)/22:5(4Z,7Z,10Z,13Z,16Z)/18:2(9Z,12Z)/22:5(7Z,10Z,13Z,16Z,19Z)) (SMP27823); Cardiolipin Biosynthesis CL(16:1(9Z)/22:5(4Z,7Z,10Z,13Z,16Z)/20:4(5Z,8Z,11Z,14Z)/16:1(9Z)) (SMP27824); Cardiolipin Biosynthesis CL(16:1(9Z)/22:5(4Z,7Z,10Z,13Z,16Z)/20:4(5Z,8Z,11Z,14Z)/20:4(5Z,8Z,11Z,14Z)) (SMP27825); Cardiolipin Biosynthesis CL(16:1(9Z)/22:5(4Z,7Z,10Z,13Z,16Z)/20:4(5Z,8Z,11Z,14Z)/22:5(4Z,7Z,10Z,13Z,16Z)) (SMP27826); Cardiolipin Biosynthesis CL(16:1(9Z)/22:5(4Z,7Z,10Z,13Z,16Z)/20:4(5Z,8Z,11Z,14Z)/22:5(7Z,10Z,13Z,16Z,19Z)) (SMP27827); Cardiolipin Biosynthesis CL(16:1(9Z)/22:5(4Z,7Z,10Z,13Z,16Z)/22:5(4Z,7Z,10Z,13Z,16Z)/16:0) (SMP27828); Cardiolipin Biosynthesis CL(16:1(9Z)/22:5(4Z,7Z,10Z,13Z,16Z)/22:5(4Z,7Z,10Z,13Z,16Z)/16:1(9Z)) (SMP27829); Cardiolipin Biosynthesis CL(16:1(9Z)/22:5(4Z,7Z,10Z,13Z,16Z)/22:5(4Z,7Z,10Z,13Z,16Z)/18:0) (SMP27830); Cardiolipin Biosynthesis CL(16:1(9Z)/22:5(4Z,7Z,10Z,13Z,16Z)/22:5(4Z,7Z,10Z,13Z,16Z)/18:1(11Z)) (SMP27831); Cardiolipin Biosynthesis CL(16:1(9Z)/22:5(4Z,7Z,10Z,13Z,16Z)/22:5(4Z,7Z,10Z,13Z,16Z)/18:1(9Z)) (SMP27832)

Protein: Phosphatidate cytidylyltransferase 2 (gene CDS2, UniProt O95674, HMDBP00746, locus 20p13); also called CDP-DAG synthase 2, CDP-DG synthase 2, CDP-diacylglycerol synthase 2, CDP-diglyceride pyrophosphorylase 2, CDP-diglyceride synthase 2, CDS 2, CTP:phosphatidate cytidylyltransferase 2 (part 16 of 91)